One subsystem of KBase model GCF_001922545.1, a genome-scale metabolic model of Borreliella garinii: 10 reactions.
The model file names no subsystems; reactions are grouped by the subsystem or pathway that their identifiers have in BiGG, VMH, KEGG or MetaCyc, so a group may be only a fragment of its pathway.

1. LPS heptose kinase I (LPS core synthesis)
   ATP + heptosyl-heptosyl-kdo2-lipidA => ADP + 4 H+ + phospho-heptosyl-heptosyl-kdo2-lipidA  (cytosol)

2. heptosyltransferase III (LPS core synthesis)
   ADP-L-glycero-D-manno-heptose + phospho-heptosyl-heptosyl-kdo2-lipidA => ADP + heptosyl-phospho-heptosyl-heptosyl-kdo2-lipidA  (cytosol)

3. LPS heptose kinase II (LPS core synthesis)
   ATP + heptosyl-phospho-heptosyl-heptosyl-kdo2-lipidA => ADP + H+ + phospho-heptosyl-phospho-heptosyl-heptosyl-kdo2-lipidA  (cytosol)

4. 3-deoxy-D-manno-octulosonic acid transferase III (LPS core biosynthesis)
   CMP-KDO + phospho-heptosyl-phospho-heptosyl-heptosyl-kdo2-lipidA => CMP + H+ + kdo-phospho-heptosyl-phospho-heptosyl-heptosyl-kdo2-lipidA  (cytosol)

5. rhamnosyltransferase I (LPS core biosynthesis)
   4 H+ + dTDP-rhamnose + kdo-phospho-heptosyl-phospho-heptosyl-heptosyl-kdo2-lipidA => dTDP + inner core oligosaccharide lipid A  (cytosol)

6. glucosyltransferase I (LPS core synthesis)
   UDP-glucose + inner core oligosaccharide lipid A => UDP + 4 H+ + glucosyl-inner core oligosaccharide lipid A  (cytosol)

7. galactosyltransferase I (LPS core synthesis)
   UDP-glucose + glucosyl-inner core oligosaccharide lipid A => UDP + galactosyl-glucosyl-inner core oligosaccharide lipid A  (cytosol)

8. glucosyltransferase II (LPS core synthesis)
   UDP-glucose + galactosyl-glucosyl-inner core oligosaccharide lipid A => UDP + glucosyl-galactosyl-glucosyl-inner core oligosaccharide lipid A  (cytosol)

9. glucosyltransferase III (LPS core synthesis)
   UDP-glucose + glucosyl-galactosyl-glucosyl-inner core oligosaccharide lipid A => UDP + glucosyl-glucosyl-galactosyl-glucosyl-inner core oligosaccharide lipid A  (cytosol)

10. heptosyltransferase IV (LPS core synthesis)
   ADP-L-glycero-D-manno-heptose + glucosyl-glucosyl-galactosyl-glucosyl-inner core oligosaccharide lipid A => ADP + core oligosaccharide lipid A  (cytosol)

Subsystem: Lipopolysaccharide Biosynthesis / Recycling